One subsystem of blankName (JBiaggi/GECKO), a genome-scale metabolic model of Yarrowia lipolytica CLIB122: 14 reactions.

1. phosphatidate transport, ER membrane-vacuolar membrane
   phosphatidate [endoplasmic reticulum membrane] => phosphatidate [vacuolar membrane]

2. phosphatidate transport, ER membrane-vacuolar membrane (reversible)
   phosphatidate [vacuolar membrane] => phosphatidate [endoplasmic reticulum membrane]

3. 1-phosphatidyl-1D-myo-inositol transport, ER membrane-vacuolar membrane
   1-phosphatidyl-1D-myo-inositol [endoplasmic reticulum membrane] => 1-phosphatidyl-1D-myo-inositol [vacuolar membrane]

4. 1-phosphatidyl-1D-myo-inositol transport, ER membrane-vacuolar membrane (reversible)
   1-phosphatidyl-1D-myo-inositol [vacuolar membrane] => 1-phosphatidyl-1D-myo-inositol [endoplasmic reticulum membrane]

5. phosphatidyl-L-serine transport, ER membrane-vacuolar membrane
   phosphatidyl-L-serine [endoplasmic reticulum membrane] => phosphatidyl-L-serine [vacuolar membrane]

6. phosphatidyl-L-serine transport, ER membrane-vacuolar membrane (reversible)
   phosphatidyl-L-serine [vacuolar membrane] => phosphatidyl-L-serine [endoplasmic reticulum membrane]

7. phosphatidylethanolamine transport, vacuolar membrane-ER membrane
   phosphatidylethanolamine [vacuolar membrane] => phosphatidylethanolamine [endoplasmic reticulum membrane]

8. phosphatidylethanolamine transport, vacuolar membrane-ER membrane (reversible)
   phosphatidylethanolamine [endoplasmic reticulum membrane] => phosphatidylethanolamine [vacuolar membrane]

9. 1-phosphatidyl-1D-myo-inositol 3-phosphate transport, vacuolar membrane-ER membrane
   1-phosphatidyl-1D-myo-inositol 3-phosphate [vacuolar membrane] => 1-phosphatidyl-1D-myo-inositol 3-phosphate [endoplasmic reticulum membrane]

10. 1-phosphatidyl-1D-myo-inositol 3-phosphate transport, vacuolar membrane-ER membrane (reversible)
   1-phosphatidyl-1D-myo-inositol 3-phosphate [endoplasmic reticulum membrane] => 1-phosphatidyl-1D-myo-inositol 3-phosphate [vacuolar membrane]

11. 1-phosphatidyl-1D-myo-inositol 3-phosphate transport, vacuolar membrane-Golgi membrane
   1-phosphatidyl-1D-myo-inositol 3-phosphate [vacuolar membrane] => 1-phosphatidyl-1D-myo-inositol 3-phosphate [Golgi membrane]

12. 1-phosphatidyl-1D-myo-inositol 3-phosphate transport, vacuolar membrane-Golgi membrane (reversible)
   1-phosphatidyl-1D-myo-inositol 3-phosphate [Golgi membrane] => 1-phosphatidyl-1D-myo-inositol 3-phosphate [vacuolar membrane]

13. 1-phosphatidyl-1D-myo-inositol 3,5-bisphosphate transport, vacuolar membrane-cell envelope
   1-phosphatidyl-1D-myo-inositol 3,5-bisphosphate [vacuolar membrane] => 1-phosphatidyl-1D-myo-inositol 3,5-bisphosphate [cell envelope]

14. 1-phosphatidyl-1D-myo-inositol 3,5-bisphosphate transport, vacuolar membrane-cell envelope (reversible)
   1-phosphatidyl-1D-myo-inositol 3,5-bisphosphate [cell envelope] => 1-phosphatidyl-1D-myo-inositol 3,5-bisphosphate [vacuolar membrane]

Subsystem: Transport, ER membrane to vacuolar membrane